One subsystem of KBase model GCF_000209675.1, a genome-scale metabolic model of Gallibacterium anatis UMN179: 4 reactions and 4 genes.
The model file names no subsystems; reactions are grouped by the subsystem or pathway that their identifiers have in BiGG, VMH, KEGG or MetaCyc, so a group may be only a fragment of its pathway.

1. maltose glucohydrolase, EC 3.2.1.20
   H2O + Maltose => 2 D-Glucose  (cytosol)
   Genes: UMN179_RS08965
   KEGG R06084

2. alpha,alpha-Trehalose-6-phosphate phosphoglucohydrolase, EC 3.2.1.122, 3.2.1.93
   H2O + Trehalose 6-phosphate <=> D-Glucose + D-glucose-6-phosphate  (cytosol)
   Genes: UMN179_RS03060
   KEGG R06113

3. Sucrose 6-phosphate fructohydrolase, EC 3.2.1.26
   H2O + 6-Phosphosucrose <=> D-glucose-6-phosphate + D-Fructose  (cytosol)
   Genes: UMN179_RS05570
   KEGG R03921

4. ATP:alpha-D-glucose-1-phosphate adenylyltransferase, EC 2.7.7.27
   ATP + Glucose-1-phosphate <=> PPi + ADPglucose  (cytosol)
   Genes: UMN179_RS00210
   KEGG R00948

Genes: UMN179_RS08965, UMN179_RS00210, UMN179_RS03060, UMN179_RS05570

Subsystem: Starch and sucrose metabolism